One subsystem of AGORA2 Enterococcus faecalis ERV72, a genome-scale metabolic model of Enterococcus faecalis ERV72, version 2.01: 26 reactions and 33 genes.

1. 5-dehydro-D-gluconate reductase, EC 1.1.1.69
   5-Dehydro-D-gluconate + proton + Nicotinamide adenine dinucleotide phosphate - reduced <-> D-gluconate + Nicotinamide adenine dinucleotide phosphate  (cytosol)
   Genes: WP_002359838.1 or WP_002355302.1

2. gluconokinase, EC 2.7.1.12
   ATP + D-gluconate -> 6-Phospho-D-gluconate + ADP + proton  (cytosol)
   Genes: HMPREF1339_RS17730 or HMPREF1339_RS17730

3. 6-phosphogluconate dehydratase, EC 4.2.1.12
   6-Phospho-D-gluconate -> 2-Dehydro-3-deoxy-D-gluconate 6-phosphate + Water  (cytosol)

4. 2-dehydro-3-deoxy-phosphogluconate aldolase, EC 4.1.2.14
   2-Dehydro-3-deoxy-D-gluconate 6-phosphate -> Glyceraldehyde 3-phosphate + Pyruvate  (cytosol)

5. 2-Deoxy-D-ribose-5-phosphate acetaldehyde-lyase, EC 4.1.2.4
   2-deoxy-D-ribose 5-phosphate(2-) <-> Acetaldehyde + Glyceraldehyde 3-phosphate  (cytosol)
   Genes: HMPREF1339_RS07350

6. Transketolase, EC 2.2.1.1
   alpha-D-Ribose 5-phosphate + D-xylulose 5-phosphate(2-) <-> Glyceraldehyde 3-phosphate + Sedoheptulose 7-phosphate  (cytosol)
   Genes: 1134796.3.1420_42.peg

7. Transketolase, EC 2.2.1.1
   D-Erythrose 4-phosphate + D-xylulose 5-phosphate(2-) <-> D-Fructose 6-phosphate + Glyceraldehyde 3-phosphate  (cytosol)
   Genes: 1134796.3.1420_42.peg

8. ATPSedoheptulose 7-phosphate 1-phosphotransferase, EC 2.7.1.11
   ATP + Sedoheptulose 7-phosphate -> ADP + proton + Sedoheptulose 1,7-bisphosphate  (cytosol)
   Genes: HMPREF1339_RS13345 or HMPREF1339_RS11940

9. Sedoheptulose 1,7-bisphosphate D-glyceraldehyde-3-phosphate-lyase, EC 4.1.2.13
   Sedoheptulose 1,7-bisphosphate <-> Dihydroxyacetone phosphate + D-Erythrose 4-phosphate  (cytosol)
   Genes: HMPREF1339_RS13755

10. Phosphogluconate Dehydrogenase, EC 1.1.1.351, 1.1.1.44
   6-Phospho-D-gluconate + Nicotinamide adenine dinucleotide phosphate -> Carbon dioxide + Nicotinamide adenine dinucleotide phosphate - reduced + D-ribulose 5-phosphate(2-)  (cytosol)
   Genes: 1134796.3.1843_18.peg or 1134796.3.2615_18.peg

11. Ribulose 5-Phosphate 3-Epimerase, EC 5.1.3.1
   D-ribulose 5-phosphate(2-) <-> D-xylulose 5-phosphate(2-)  (cytosol)
   Genes: (HMPREF1339_RS17245 or WP_002354925.1) or (HMPREF1339_RS08560 or WP_002356893.1)

12. Ribose-5-Phosphate Isomerase, EC 5.3.1.6
   alpha-D-Ribose 5-phosphate <-> D-ribulose 5-phosphate(2-)  (cytosol)
   Genes: 1134796.3.713_39.peg

13. Deoxyribokinase, EC 2.7.1.15
   ATP + 2-deoxy-D-ribose -> 2-deoxy-D-ribose 5-phosphate(2-) + ADP + proton  (cytosol)
   Genes: WP_002355101.1 or HMPREF1339_RS16430

14. 2-Deoxy-D-Ribose 1-Phosphate 1, 5-Phosphomutase Ec:5.4.2.7
   2-Deoxy-D-ribose 1-phosphate <-> 2-deoxy-D-ribose 5-phosphate(2-)  (cytosol)
   Genes: WP_002356179.1 or HMPREF1339_RS07385

15. beta-D-Glucose-6-phosphateNADP+ 1-oxoreductase, EC 1.1.1.49
   beta-D-glucose 6-phosphate + Nicotinamide adenine dinucleotide phosphate <-> 6-phospho-D-glucono-1,5-lactone + proton + Nicotinamide adenine dinucleotide phosphate - reduced  (cytosol)
   Genes: 1134796.3.2295_46.peg

16. 6-Phosphogluconolactonase, EC 3.1.1.31
   6-phospho-D-glucono-1,5-lactone + Water -> 6-Phospho-D-gluconate + proton  (cytosol)
   Genes: 1134796.3.2911_32.peg

17. glucose 6-phosphate dehydrogenase
   D-Glucose 6-phosphate + Nicotinamide adenine dinucleotide phosphate -> 6-phospho-D-glucono-1,5-lactone + proton + Nicotinamide adenine dinucleotide phosphate - reduced  (cytosol)
   Genes: 1134796.3.2295_46.peg

18. Glucose dehydrogenase (ubiquinone-8 as acceptor)
   D-glucose [extracellular space] + Water [extracellular space] + Ubiquinone-8 [cytosol] -> D-gluconate [extracellular space] + proton [extracellular space] + Ubiquinol-8 [cytosol]

19. beta-D-Glucose:NAD+ 1-oxoreductase, EC 1.1.1.47
   beta D-glucose + Nicotinamide adenine dinucleotide <-> Gluconolactone + proton + Nicotinamide adenine dinucleotide - reduced  (cytosol)
   Genes: 1134796.3.574_16.peg

20. beta-D-Glucose:NADP+ 1-oxoreductase, EC 1.1.1.47
   beta D-glucose + Nicotinamide adenine dinucleotide phosphate <-> Gluconolactone + proton + Nicotinamide adenine dinucleotide phosphate - reduced  (cytosol)
   Genes: 1134796.3.574_16.peg

21. ATP:Sedoheptulose 1-Phosphotransferase, EC 2.7.1.3
   Sedoheptulose + ATP <-> Sedoheptulose 1-phosphate + ADP + proton  (cytosol)
   Genes: HMPREF1339_RS07320

22. Phosphopentomutase, EC 5.4.2.-, 5.4.2.2, 5.4.2.7
   alpha-D-Ribose 1-phosphate <-> alpha-D-Ribose 5-phosphate  (cytosol)
   Genes: (HMPREF1339_RS07385 or WP_002356179.1) or (HMPREF1339_RS15940 or HMPREF1339_RS17430 or WP_002355844.1 or WP_002383215.1)

23. Phosphoribosylpyrophosphate Synthetase, EC 2.7.6.1
   ATP + alpha-D-Ribose 5-phosphate <-> AMP + proton + 5-Phospho-alpha-D-ribose 1-diphosphate  (cytosol)
   Genes: HMPREF1339_RS18410 or HMPREF1339_RS17440 or WP_002381060.1

24. Ribokinase, EC 2.7.1.15
   ATP + D-ribose -> ADP + proton + alpha-D-Ribose 5-phosphate  (cytosol)
   Genes: HMPREF1339_RS16430 or WP_002355101.1

25. D-Ribulokinase, EC 2.7.1.47
   ATP + D-ribulose -> ADP + proton + D-ribulose 5-phosphate(2-)  (cytosol)
   Genes: HMPREF1339_RS04625 or WP_002382486.1

26. Xylulokinase, EC 2.7.1.17
   ATP + D-xylulose -> ADP + proton + D-xylulose 5-phosphate(2-)  (cytosol)
   Genes: HMPREF1339_RS09505

Subsystem: Pentose phosphate pathway